A KEGG organism pathway
Organism: Mycoplasmopsis columbinasalis (Prokaryotes > Bacteria > Mycoplasmatota > Mycoplasmopsis)
The steps and any description are KEGG's general ones. This genome's genes are matched to them by orthology.

## Reactions
Glycine <=> L-Serine. 5,10-Methylenetetrahydrofolate + Glycine + H2O <=> Tetrahydrofolate + L-Serine (R00945, EC 2.1.2.1). Catalysed by glycine hydroxymethyltransferase: glyA (NCTC10184_00439).
Glycine <=> Ammonia. Glycine + Tetrahydrofolate + NAD+ <=> 5,10-Methylenetetrahydrofolate + Ammonia + CO2 + NADH + H+ (R01221, EC 1.4.1.27). Catalysed by dihydrolipoyl dehydrogenase: pdhD (NCTC10184_00039).
5-Amino-6-(5'-phospho-D-ribitylamino)uracil <=> 5-Amino-6-(1-D-ribitylamino)uracil. 5-Amino-6-(5'-phospho-D-ribitylamino)uracil + H2O <=> 5-Amino-6-(1-D-ribitylamino)uracil + Orthophosphate (R07280, EC 3.1.3.104). Catalysed by 5-amino-6-(5-phospho-D-ribitylamino)uracil phosphatase: cof (NCTC10184_00437).
Riboflavin <=> FMN. ATP + Riboflavin <=> ADP + FMN (R00549, EC 2.7.1.26). Catalysed by riboflavin kinase / FMN adenylyltransferase: ribF (NCTC10184_00510).
FMN <=> FAD. ATP + FMN <=> Diphosphate + FAD (R00161, EC 2.7.7.2). Catalysed by riboflavin kinase / FMN adenylyltransferase: ribF.
Anthraniloyl-CoA <=> 2-Methylquinolin-4-ol. Anthraniloyl-CoA + 2 Malonyl-CoA <=> 2-Methylquinolin-4-ol + 3 CO2 + 3 CoA (R12049, EC 2.3.1.-). Catalysed by acyl carrier protein: acpP (NCTC10184_00501).
L-Methionine <=> S-Adenosyl-L-methionine. Orthophosphate + Diphosphate + S-Adenosyl-L-methionine <=> ATP + L-Methionine + H2O (R00177, EC 2.5.1.6). Catalysed by S-adenosylmethionine synthetase: metK (NCTC10184_00523).
Carbamoyl phosphate <=> L-Citrulline. Carbamoyl phosphate + L-Ornithine <=> Orthophosphate + L-Citrulline (R01398, EC 2.1.3.3). Catalysed by ornithine carbamoyltransferase: pyrB (NCTC10184_00591).
Pyruvate <=> Phosphoenolpyruvate. ATP + Pyruvate <=> ADP + Phosphoenolpyruvate (R00200, EC 2.7.1.40). Catalysed by pyruvate kinase: pyk (NCTC10184_00468).
Pyruvate <=> Acetyl-CoA. Pyruvate + CoA + NAD+ <=> Acetyl-CoA + CO2 + NADH + H+ (R00209, EC 1.2.1.104). Catalysed by pyruvate dehydrogenase E1 component subunit alpha: pdhA (NCTC10184_00540); pyruvate dehydrogenase E1 component subunit beta: pdhB (NCTC10184_00539); dihydrolipoyl dehydrogenase: pdhD; pyruvate dehydrogenase E2 component (dihydrolipoyllysine-residue acetyltransferase): pdhC_1 (NCTC10184_00097).
2-Oxoglutarate <=> Succinyl-CoA. 2-Oxoglutarate + CoA + NAD+ <=> Succinyl-CoA + CO2 + NADH + H+ (R08549, EC 1.2.1.105). Catalysed by dihydrolipoyl dehydrogenase: pdhD.
3-Phospho-D-glycerate <=> 3-Phospho-D-glyceroyl phosphate. ATP + 3-Phospho-D-glycerate <=> ADP + 3-Phospho-D-glyceroyl phosphate (R01512, EC 2.7.2.3). Catalysed by phosphoglycerate kinase: pgk (NCTC10184_00583).
2-Phospho-D-glycerate <=> Phosphoenolpyruvate. 2-Phospho-D-glycerate <=> Phosphoenolpyruvate + H2O (R00658, EC 4.2.1.11). Catalysed by enolase 1/2/3: eno (NCTC10184_00025).
2-Phospho-D-glycerate <=> 3-Phospho-D-glycerate (R01518, EC 5.4.2.12). Catalysed by 2,3-bisphosphoglycerate-independent phosphoglycerate mutase: pgam (NCTC10184_00659).
Ammonia <=> Carbamoyl phosphate. ATP + Ammonia + HCO3- <=> ADP + Carbamoyl phosphate + H2O (R00150, EC 2.7.2.2). Catalysed by carbamate kinase: arcC (NCTC10184_00592).
Phosphatidate <=> CDP-diacylglycerol. CTP + Phosphatidate <=> Diphosphate + CDP-diacylglycerol (R01799, EC 2.7.7.41). Catalysed by phosphatidate cytidylyltransferase: cdsA (NCTC10184_00294).
Phosphatidate <=> 1-Acyl-sn-glycerol 3-phosphate. Phosphatidate + CoA <=> 1-Acyl-sn-glycerol 3-phosphate + Acyl-CoA (R02241, EC 2.3.1.51). Catalysed by 1-acyl-sn-glycerol-3-phosphate acyltransferase: plsC (NCTC10184_00359).
sn-Glycerol 3-phosphate <=> Glycerone phosphate. sn-Glycerol 3-phosphate + NAD+ <=> Glycerone phosphate + NADH + H+ (R00842, EC 1.1.1.94). Catalysed by glycerol-3-phosphate dehydrogenase (NAD(P)+): gpsA (NCTC10184_00169).
sn-Glycerol 3-phosphate <=> Glycerone phosphate. sn-Glycerol 3-phosphate + NADP+ <=> Glycerone phosphate + NADPH + H+ (R00844, EC 1.1.1.94). Catalysed by glycerol-3-phosphate dehydrogenase (NAD(P)+): gpsA.
sn-Glycerol 3-phosphate <=> 1-Acyl-sn-glycerol 3-phosphate. Acyl phosphate + sn-Glycerol 3-phosphate <=> 1-Acyl-sn-glycerol 3-phosphate + Orthophosphate (R12241, EC 2.3.1.275). Catalysed by acyl phosphate:glycerol-3-phosphate acyltransferase: plsY (NCTC10184_00531).
D-Ribulose 5-phosphate <=> D-Xylulose 5-phosphate (R01529, EC 5.1.3.1). Catalysed by ribulose-phosphate 3-epimerase: rpe (NCTC10184_00200).
D-Glyceraldehyde 3-phosphate <=> Glycerone phosphate (R01015, EC 5.3.1.1). Catalysed by triosephosphate isomerase (TIM): tpiA (NCTC10184_00069).
D-Glyceraldehyde 3-phosphate <=> 3-Phospho-D-glyceroyl phosphate. D-Glyceraldehyde 3-phosphate + Orthophosphate + NAD+ <=> 3-Phospho-D-glyceroyl phosphate + NADH + H+ (R01061, EC 1.2.1.12). Catalysed by glyceraldehyde 3-phosphate dehydrogenase (phosphorylating): gap (NCTC10184_00288).
D-Ribose 5-phosphate <=> 5-Phospho-alpha-D-ribose 1-diphosphate. ATP + D-Ribose 5-phosphate <=> AMP + 5-Phospho-alpha-D-ribose 1-diphosphate (R01049, EC 2.7.6.1). Catalysed by ribose-phosphate pyrophosphokinase: prsA (NCTC10184_00239).
D-Ribose 5-phosphate <=> D-Ribulose 5-phosphate (R01056, EC 5.3.1.6). Catalysed by ribose 5-phosphate isomerase B: rpiB (NCTC10184_00297).
2-Oxoadipate <=> Glutaryl-CoA. 2-Oxoadipate + CoA + NAD+ <=> Glutaryl-CoA + CO2 + NADH + H+ (R01933, EC 1.2.1.-). Catalysed by dihydrolipoyl dehydrogenase: pdhD.
L-Arginine <=> L-Citrulline. L-Arginine + H2O <=> L-Citrulline + Ammonia (R00552, EC 3.5.3.6). Catalysed by arginine deiminase: arcA (NCTC10184_00590).
alpha-D-Glucose 6-phosphate <=> beta-D-Glucose 6-phosphate (R02739, EC 5.3.1.9). Catalysed by glucose-6-phosphate isomerase: pgi (NCTC10184_00129).
alpha-D-Glucose 6-phosphate <=> beta-D-Fructose 6-phosphate (R02740, EC 5.3.1.9). Catalysed by glucose-6-phosphate isomerase: pgi.
alpha-D-Glucose 6-phosphate <=> D-Fructose 6-phosphate (R13199, EC 5.3.1.9). Catalysed by glucose-6-phosphate isomerase: pgi.
D-Glucose 6-phosphate <=> D-Fructose 6-phosphate (R00771, EC 5.3.1.9). Catalysed by glucose-6-phosphate isomerase: pgi.
AMP <=> ADP. ATP + AMP <=> 2 ADP (R00127, EC 2.7.4.3). Catalysed by adenylate kinase: adk (NCTC10184_00535).
Xanthosine 5'-phosphate <=> Xanthine. Xanthosine 5'-phosphate + Diphosphate <=> Xanthine + 5-Phospho-alpha-D-ribose 1-diphosphate (R02142, EC 2.4.2.8). Catalysed by hypoxanthine phosphoribosyltransferase: hpt (NCTC10184_00307).
Xanthosine <=> Xanthine. Xanthosine + Orthophosphate <=> Xanthine + alpha-D-Ribose 1-phosphate (R02297, EC 2.4.2.1). Catalysed by purine-nucleoside phosphorylase: deoD1 (NCTC10184_00019), deoD3 (NCTC10184_00353).
L-Asparagine <=> L-Aspartate. ATP + L-Aspartate + Ammonia <=> AMP + Diphosphate + L-Asparagine (R00483, EC 6.3.1.1). Catalysed by aspartate--ammonia ligase: asnA (NCTC10184_00376).
(S)-Lactate <=> Pyruvate. (S)-Lactate + NAD+ <=> Pyruvate + NADH + H+ (R00703, EC 1.1.1.27). Catalysed by L-lactate dehydrogenase: ldh (NCTC10184_00080).
Ethanol <=> Acetaldehyde. Ethanol + NAD+ <=> Acetaldehyde + NADH + H+ (R00754, EC 1.1.1.1). Catalysed by alcohol dehydrogenase, propanol-preferring: NCTC10184_00457.
Apo-[acyl-carrier protein] <=> Acyl-carrier protein. CoA + Apo-[acyl-carrier protein] <=> Adenosine 3',5'-bisphosphate + Acyl-carrier protein (R01625, EC 2.7.8.7). Catalysed by holo-[acyl-carrier protein] synthase: acpS (NCTC10184_00358).
Enzyme N6-(dihydrolipoyl)lysine + NAD+ <=> Enzyme N6-(lipoyl)lysine + NADH + H+ (R07618, EC 1.8.1.4). Catalysed by dihydrolipoyl dehydrogenase: pdhD.

## Other genes on the map
plsX (NCTC10184_00286): fatty acid/phospholipid synthesis protein PlsX [K03621; EC 2.3.1.274]

The pathway described above: Biosynthesis of secondary metabolites - Mycoplasmopsis columbinasalis
KEGG pathway mcob01110
Class: Pathway map
